Glycolysis / Gluconeogenesis in Ligilactobacillus ruminis ATCC 27782
Subsystem of Lactobacillus ruminis ATCC 27782 (Tjmoutinho/Lactobacillus), a genome-scale metabolic model of Ligilactobacillus ruminis ATCC 27782. It holds 19 reactions and 25 genes.
The model file names no subsystems; reactions are grouped by the subsystem or pathway that their identifiers have in BiGG, VMH, KEGG or MetaCyc, so a group may be only a fragment of its pathway.

1. ATP:oxaloacetate carboxy-lyase (transphosphorylating;phosphoenolpyruvate-forming) (rxn00247_c), EC 4.1.1.49
   ATP + Oxaloacetate -> ADP + CO2 + Phosphoenolpyruvate  (cytosol)
   Genes: 1069534_._5_._peg_._836

2. ITP:oxaloacetate carboxy-lyase (adding ITP; phosphoenolpyruvate-forming) (rxn00519_c), EC 4.1.1.32
   Oxaloacetate + ITP <-> CO2 + Phosphoenolpyruvate + IDP  (cytosol)
   Genes: 1069534_._5_._peg_._1315

3. ATP:pyruvate 2-O-phosphotransferase (rxn00148_c), EC 2.7.1.40
   ATP + Pyruvate <-> ADP + Phosphoenolpyruvate + H+  (cytosol)
   Genes: 1069534_._5_._peg_._898

4. 2-phospho-D-glycerate hydro-lyase (phosphoenolpyruvate-forming) (rxn00459_c), EC 4.2.1.11
   2-Phospho-D-glycerate <-> H2O + Phosphoenolpyruvate  (cytosol)
   Genes: 1069534_._5_._peg_._714

5. Salicin 6-phosphate glucohydrolase (rxn03482_c), EC 3.2.1.86
   H2O + Salicin-6P -> beta-D-Glucose 6-phosphate + Saligenin  (cytosol)
   Genes: (1069534_._5_._peg_._2106 or 1069534_._5_._peg_._2112 or 1069534_._5_._peg_._257) or (1069534_._5_._peg_._2106 or 1069534_._5_._peg_._2112 or 1069534_._5_._peg_._257)

6. beta-D-Glucose 6-phosphate ketol-isomerase (rxn02380_c), EC 5.3.1.9
   beta-D-Glucose 6-phosphate <-> D-fructose-6-phosphate  (cytosol)
   Genes: 1069534_._5_._peg_._1589

7. ATP:beta-D-glucose 6-phosphotransferase (rxn01169_c), EC 2.7.1.1, 2.7.1.2
   ATP + beta-D-Glucose <-> ADP + H+ + beta-D-Glucose 6-phosphate  (cytosol)
   Genes: 1069534_._5_._peg_._1327

8. alpha-D-Glucose 6-phosphate ketol-isomerase (rxn01977_c), EC 5.1.3.15, 5.3.1.9
   D-glucose-6-phosphate <-> beta-D-Glucose 6-phosphate  (cytosol)
   Genes: 1069534_._5_._peg_._1589

9. D-Glyceraldehyde-3-phosphate:NAD+ oxidoreductase(phosphorylating) (rxn00781_c), EC 1.2.1.12, 1.2.1.59
   NAD + Phosphate + Glyceraldehyde3-phosphate <-> NADH + H+ + 1,3-Bisphospho-D-glycerate  (cytosol)
   Genes: 1069534_._5_._peg_._711

10. ATP:3-phospho-D-glycerate 1-phosphotransferase (rxn01100_c), EC 2.7.2.3
   ATP + 3-Phosphoglycerate <-> ADP + 1,3-Bisphospho-D-glycerate  (cytosol)
   Genes: 1069534_._5_._peg_._712

11. 3-phospho-D-glycerate 1,2-phosphomutase (rxn01216_c), EC 5.4.2.1, 5.4.2.4
   H+ + 1,3-Bisphospho-D-glycerate <-> DPG  (cytosol)
   Genes: 1069534_._5_._peg_._694

12. GTP:oxaloacetate carboxy-lyase (adding GTP;phosphoenolpyruvate-forming) (rxn00305_c), EC 4.1.1.32
   Oxaloacetate + GTP -> CO2 + GDP + Phosphoenolpyruvate  (cytosol)
   Genes: 1069534_._5_._peg_._1315

13. (S)-Lactate:NAD+ oxidoreductase (rxn00499_c), EC 1.1.1.27
   NAD + L-Lactate <-> NADH + Pyruvate + H+  (cytosol)
   Genes: (1069534_._5_._peg_._358 or 1069534_._5_._peg_._389) or (1069534_._5_._peg_._358 or 1069534_._5_._peg_._389)

14. D-glyceraldehyde-3-phosphate aldose-ketose-isomerase (rxn00747_c), EC 5.3.1.1
   Glyceraldehyde3-phosphate <-> Glycerone-phosphate  (cytosol)
   Genes: 1069534_._5_._peg_._713

15. Arbutin 6-phosphate glucohydrolase (rxn03481_c), EC 3.2.1.86
   H2O + Arbutin-6P -> Quinol + beta-D-Glucose 6-phosphate  (cytosol)
   Genes: (1069534_._5_._peg_._2106 or 1069534_._5_._peg_._2112 or 1069534_._5_._peg_._257) or (1069534_._5_._peg_._2106 or 1069534_._5_._peg_._2112 or 1069534_._5_._peg_._257)

16. 2-Phospho-D-glycerate 2,3-phosphomutase (rxn01106_c), EC 5.4.2.1, 5.4.2.11, 5.4.2.12
   2-Phospho-D-glycerate <-> 3-Phosphoglycerate  (cytosol)
   Genes: 1069534_._5_._peg_._1470 or 1069534_._5_._peg_._1858 or 1069534_._5_._peg_._1868 or 1069534_._5_._peg_._1954 or 1069534_._5_._peg_._432

17. Ethanol:NAD+ oxidoreductase (rxn00543_c), EC 1.1.1.1, 1.1.1.71
   NAD + Ethanol <-> NADH + H+ + Acetaldehyde  (cytosol)
   Genes: (1069534_._5_._peg_._1787 or 1069534_._5_._peg_._1889 or 1069534_._5_._peg_._629) or (1069534_._5_._peg_._1787 or 1069534_._5_._peg_._1889 or 1069534_._5_._peg_._629)

18. alpha-D-Glucose 1-phosphate 1,6-phosphomutase (rxn00704_c), EC 5.4.2.2, 5.4.2.5
   Glucose-1-phosphate <-> D-glucose-6-phosphate  (cytosol)
   Genes: 1069534_._5_._peg_._2050

19. D-glucose 1-epimerase (rxn01171_c), EC 5.1.3.3
   D-Glucose <-> beta-D-Glucose  (cytosol)
   Genes: 1069534_._5_._peg_._1862

Genes: 1069534_._5_._peg_._836, 1069534_._5_._peg_._1315, 1069534_._5_._peg_._898, 1069534_._5_._peg_._2106, 1069534_._5_._peg_._2112, 1069534_._5_._peg_._257, 1069534_._5_._peg_._711, 1069534_._5_._peg_._1589, 1069534_._5_._peg_._358, 1069534_._5_._peg_._389, 1069534_._5_._peg_._713, 1069534_._5_._peg_._1327, 1069534_._5_._peg_._712, 1069534_._5_._peg_._1470, 1069534_._5_._peg_._1858, 1069534_._5_._peg_._1868, 1069534_._5_._peg_._1954, 1069534_._5_._peg_._432, 1069534_._5_._peg_._1787, 1069534_._5_._peg_._1889, 1069534_._5_._peg_._629, 1069534_._5_._peg_._714, 1069534_._5_._peg_._694, 1069534_._5_._peg_._2050, 1069534_._5_._peg_._1862